Propanoate metabolism in Staphylococcus aureus M0584
Subsystem of AGORA2 Staphylococcus aureus M0584, a genome-scale metabolic model of Staphylococcus aureus M0584, version 2.01. It holds 5 reactions and 7 genes.

reaction | equation | compartment | EC | gene rule | PMID
Acetoacetyl Coenzyme A:Acetate Coa-Transferase | Acetoacetate + ATP + CoA => Acetoacetyl-CoA + AMP + Diphosphate | cytosol | 6.2.1.16 | unknown gene and (UIM_RS04745 or UIM_RS05015 or UIM_RS06625) | -
2-Oxobutanoate formate lyase | 2-Oxobutanoate + CoA => Formate + Propanoyl-CoA | cytosol | 2.3.1.54 | UIM_RS04975 | -
Phosphate acetyltransferase | phosphate + Propanoyl-CoA => CoA + Propanoyl phosphate | cytosol | 2.3.1.8 | UIM_RS06690 | -
Propionate kinase | ADP + Propanoyl phosphate <=> ATP + Propionate | cytosol | 2.7.2.1 | UIM_RS12420 | -
Acetate Coenzyme A Ligase (ADP-Forming) | ATP + CoA + Propionate => ADP + phosphate + Propanoyl-CoA | cytosol | 6.2.1.13 | UIM_RS12530 and unknown gene | -

Genes: UIM_RS04745, UIM_RS05015, UIM_RS06625, UIM_RS12530, UIM_RS04975, UIM_RS12420, UIM_RS06690